Pathway: Purine metabolism - Endosymbiont of Pachyrhynchus infernalis
KEGG pathway eop00230
Organism: Endosymbiont of Pachyrhynchus infernalis (Prokaryotes > Bacteria > other Gammaproteobacteria > Nardonella)
Genes are placed on KEGG's reference pathway by orthology. The organism may not use every step.
Only part of this genome's gene assignments is listed here.
Class: Metabolism > Nucleotide metabolism

[Reactions]
* AMP <=> ADP. ATP + AMP <=> 2 ADP (R00127, EC 2.7.4.3). Catalysed by adenylate kinase: adk (NARPIN1_02040).
* dAMP <=> dADP. ATP + dAMP <=> ADP + dADP (R01547, EC 2.7.4.3). Catalysed by adenylate kinase: adk.
